L-alanine degradation I in an organism or community that the file does not name
Subsystem of TRUNC_100 (petemeng/metagenomics-best-practices), a genome-scale metabolic model of an organism or community that the file does not name. It holds 6 reactions and 2 genes.

1. alanine racemase, EC 5.1.1.10, 5.1.1.1
   L-Alanine <-> D-Alanine  (cytosol)
   Genes: TRUNC_100__k141_3299_56 or TRUNC_100__k141_50134_106
   KEGG R00401; MetaNetX MNXR95693

2. glutamine racemase, EC 5.1.1.10, 5.1.1.1
   L-Glutamine <-> D-Glutamine  (cytosol)
   Genes: TRUNC_100__k141_3299_56 or TRUNC_100__k141_50134_106
   KEGG R00579; MetaNetX MNXR106589

3. serine racemase, EC 5.1.1.10, 5.1.1.1
   L-Serine <-> D-Serine  (cytosol)
   Genes: TRUNC_100__k141_3299_56 or TRUNC_100__k141_50134_106
   KEGG R00589; MetaNetX MNXR104348

4. ornithine racemase, EC 5.1.1.10, 5.1.1.1
   Ornithine <-> D-Ornithine  (cytosol)
   Genes: TRUNC_100__k141_3299_56 or TRUNC_100__k141_50134_106
   KEGG R00672; MetaNetX MNXR106636

5. 2-Amino-3-mercaptopropionic acid racemase, EC 5.1.1.10, 5.1.1.1
   L-Cysteine <-> D-Cysteine  (cytosol)
   Genes: TRUNC_100__k141_3299_56 or TRUNC_100__k141_50134_106
   KEGG R00903; MetaNetX MNXR106740

6. amino-acid racemase, EC 5.1.1.10, 5.1.1.1
   L-Amino acid <-> D-Amino acid  (cytosol)
   Genes: TRUNC_100__k141_3299_56 or TRUNC_100__k141_50134_106
   KEGG R01265; MetaNetX MNXR106895

Genes: TRUNC_100__k141_3299_56, TRUNC_100__k141_50134_106